Pathway: Metabolic pathways - Lacinutrix sp. Bg11-31 (part 4 of 6)
KEGG pathway laci01100
Organism: Lacinutrix sp. Bg11-31 (Prokaryotes > Bacteria > Bacteroidota > Lacinutrix)
Projected from a reference pathway through KEGG orthologs, so not all of it need apply to this organism.

Shikimate pathway, phosphoenolpyruvate + erythrose-4P => chorismate (module M00022, partly present)
Step 6: Shikimate 3-phosphate <=> 5-O-(1-Carboxyvinyl)-3-phosphoshikimate. Phosphoenolpyruvate + Shikimate 3-phosphate <=> Orthophosphate + 5-O-(1-Carboxyvinyl)-3-phosphoshikimate (R03460, EC 2.5.1.19). Catalysed by 3-phosphoshikimate 1-carboxyvinyltransferase: CW733_15950.
Step 7: 5-O-(1-Carboxyvinyl)-3-phosphoshikimate <=> Chorismate. 5-O-(1-Carboxyvinyl)-3-phosphoshikimate <=> Chorismate + Orthophosphate (R01714, EC 4.2.3.5). Catalysed by chorismate synthase: CW733_05045.

Formaldehyde assimilation, serine pathway (module M00346, partly present)
Step 1: Glycine <=> L-Serine. 5,10-Methylenetetrahydrofolate + Glycine + H2O <=> Tetrahydrofolate + L-Serine (R00945, EC 2.1.2.1). Catalysed by glycine hydroxymethyltransferase: glyA (CW733_06920).
Step 2: L-Serine <=> Hydroxypyruvate. L-Serine + Glyoxylate <=> Hydroxypyruvate + Glycine (R00588, EC 2.6.1.45). Catalysed by alanine-glyoxylate transaminase / serine-glyoxylate transaminase / serine-pyruvate transaminase: CW733_14215.
Step 3: Hydroxypyruvate <=> D-Glycerate. Reaction R01388. No gene is listed for this step.
Step 4: D-Glycerate <=> 2-Phospho-D-glycerate. Reaction R08572. No gene is listed for this step.
Step 5: 2-Phospho-D-glycerate <=> Phosphoenolpyruvate. Reaction R00658 (CW733_09255), as in step 2 of module M00003.
Step 6: Phosphoenolpyruvate <=> Oxaloacetate. Reaction R00345 (CW733_10135), as in step 3 of module M00173.
Step 7: Oxaloacetate <=> (S)-Malate. Reaction R00342 (mdh), as in step 10 of module M00009.
Step 8: (S)-Malate <=> L-Malyl-CoA. Reaction R01256. No gene is listed for this step.
Step 9: L-Malyl-CoA <=> Glyoxylate. Reaction R00473. No gene is listed for this step.
Step 10: Glyoxylate <=> Glycine. Reaction R00588 (CW733_14215), as in step 2 of module M00346.

Pyrimidine deoxyribonucleotide biosynthesis, UDP => dTTP (module M00938, partly present)
Step 1: UDP <=> dUDP. Reaction R02018 (CW733_11240, CW733_11245), as in step 7 of module M00053.
Step 2: dUDP <=> dUTP. Reaction R02331 (CW733_01425), as in step 8 of module M00053.
Step 3: dUTP <=> dUMP. dUTP + H2O <=> dUMP + Diphosphate (R02100, EC 3.6.1.23). Catalysed by dUTP diphosphatase: CW733_12575.
Step 4: dUMP <=> dTMP. dUMP + 5,10-Methylenetetrahydrofolate <=> Dihydrofolate + dTMP (R02101, EC 2.1.1.45). Catalysed by thymidylate synthase: CW733_14960.
Step 5: dTMP <=> dTDP. Reaction R02094. No gene is listed for this step.
Step 6: dTDP <=> dTTP. ATP + dTDP <=> ADP + dTTP (R02093, EC 2.7.4.6). Catalysed by nucleoside-diphosphate kinase: CW733_01425.

Adenine ribonucleotide degradation, AMP => Urate (module M00958, partly present)
Step 1: AMP <=> IMP. Reaction R00181. No gene is listed for this step.
Step 2: IMP <=> Inosine. IMP + H2O <=> Inosine + Orthophosphate (R01126, EC 3.1.3.5). Catalysed by 5'-nucleotidase: CW733_07170; 5'/3'-nucleotidase: CW733_09950.
Step 3: From the substrate of step 1: AMP <=> Adenosine. AMP + H2O <=> Adenosine + Orthophosphate (R00183, EC 3.1.3.5). Catalysed by 5'-nucleotidase: CW733_07170; 5'/3'-nucleotidase: CW733_09950.
Step 4: Adenosine <=> Inosine. Reaction R01560. No gene is listed for this step.
Step 5: Inosine <=> Hypoxanthine. Inosine + Orthophosphate <=> Hypoxanthine + alpha-D-Ribose 1-phosphate (R01863, EC 2.4.2.1). Catalysed by purine-nucleoside phosphorylase: CW733_10305; purine-nucleoside phosphorylase: deoD.
Step 6: Hypoxanthine <=> Xanthine. Hypoxanthine + NAD+ + H2O <=> Xanthine + NADH + H+ (R01768, EC 1.17.1.4). Catalysed by xanthine dehydrogenase small subunit: CW733_10245; xanthine dehydrogenase large subunit: CW733_10250.
Step 7: Xanthine <=> Urate. Reaction R02103 (CW733_10245, CW733_10250), as in step 4 of module M00959.

Tyrosine degradation, tyrosine => homogentisate (module M00044, partly present)
Step 1: L-Tyrosine <=> 3-(4-Hydroxyphenyl)pyruvate. L-Tyrosine + 2-Oxoglutarate <=> 3-(4-Hydroxyphenyl)pyruvate + L-Glutamate (R00734, EC 2.6.1.1, 2.6.1.9). Catalysed by aspartate aminotransferase: CW733_09705, CW733_09740; histidinol-phosphate aminotransferase: hisC.
Step 2: 3-(4-Hydroxyphenyl)pyruvate <=> Homogentisate. 3-(4-Hydroxyphenyl)pyruvate + Oxygen <=> Homogentisate + CO2 (R02521, EC 1.13.11.27). Catalysed by 4-hydroxyphenylpyruvate dioxygenase: hppD (CW733_13715).
Step 3: Homogentisate <=> 4-Maleylacetoacetate. Homogentisate + Oxygen <=> 4-Maleylacetoacetate (R02519, EC 1.13.11.5). Catalysed by homogentisate 1,2-dioxygenase: CW733_13720.
Step 4: 4-Maleylacetoacetate <=> 4-Fumarylacetoacetate. Reaction R03181. No gene is listed for this step.
Step 5: 4-Fumarylacetoacetate <=> Acetoacetate + Fumarate. Acetoacetate + Fumarate <=> 4-Fumarylacetoacetate + H2O (R01364, EC 3.7.1.2). Catalysed by fumarylacetoacetase: fahA (CW733_06925).

Pantothenate biosynthesis, valine/L-aspartate => pantothenate (module M00119, partly present)
Step 1: L-Valine <=> 3-Methyl-2-oxobutanoic acid. Reaction R01214 (CW733_00375, CW733_02550, CW733_04740, CW733_15415), as in step 5 of module M00019.
Step 2: 3-Methyl-2-oxobutanoic acid <=> 2-Dehydropantoate. 5,10-Methylenetetrahydrofolate + 3-Methyl-2-oxobutanoic acid + H2O <=> Tetrahydrofolate + 2-Dehydropantoate (R01226, EC 2.1.2.11). Catalysed by 3-methyl-2-oxobutanoate hydroxymethyltransferase: panB (CW733_03495).
Step 3: 2-Dehydropantoate <=> (R)-Pantoate. Reaction R02472. No gene is listed for this step.
Step 4: New starting compound: L-Aspartate <=> beta-Alanine. L-Aspartate <=> beta-Alanine + CO2 (R00489, EC 4.1.1.11). Catalysed by aspartate 1-decarboxylase: CW733_13645.
Step 5: (R)-Pantoate + beta-Alanine <=> Pantothenate. ATP + (R)-Pantoate + beta-Alanine <=> AMP + Diphosphate + Pantothenate (R02473, EC 6.3.2.1). Catalysed by pantoate--beta-alanine ligase: CW733_13640.

C5 isoprenoid biosynthesis, mevalonate pathway (module M00095, partly present)
Step 1: Acetyl-CoA <=> Acetoacetyl-CoA. 2 Acetyl-CoA <=> CoA + Acetoacetyl-CoA (R00238, EC 2.3.1.16, 2.3.1.9). Catalysed by acetyl-CoA C-acetyltransferase: CW733_05235; acetyl-CoA acyltransferase: CW733_02020.
Step 2: Acetoacetyl-CoA + Acetyl-CoA <=> (S)-3-Hydroxy-3-methylglutaryl-CoA. Reaction R01978. No gene is listed for this step.
Step 3: (S)-3-Hydroxy-3-methylglutaryl-CoA <=> (R)-Mevalonate. Reaction R02082. No gene is listed for this step.
Step 4: (R)-Mevalonate <=> (R)-5-Phosphomevalonate. ATP + (R)-Mevalonate <=> ADP + (R)-5-Phosphomevalonate (R02245, EC 2.7.1.36). Catalysed by mevalonate kinase: CW733_10430.
Step 5: (R)-5-Phosphomevalonate <=> (R)-5-Diphosphomevalonate. Reaction R03245. No gene is listed for this step.
Step 6: (R)-5-Diphosphomevalonate <=> Isopentenyl diphosphate. ATP + (R)-5-Diphosphomevalonate <=> ADP + Orthophosphate + Isopentenyl diphosphate + CO2 (R01121, EC 4.1.1.33). Catalysed by diphosphomevalonate decarboxylase: CW733_10435.
Step 7: Isopentenyl diphosphate <=> Dimethylallyl diphosphate (R01123, EC 5.3.3.2). Catalysed by isopentenyl-diphosphate Delta-isomerase: CW733_01290, CW733_05975.

Denitrification, nitrate => nitrogen (module M00529, partly present)
Step 1: Nitrate <=> Nitrite. Reaction R00798. No gene is listed for this step.
Step 2: Nitrite <=> Nitric oxide. Nitric oxide + H2O + Ferricytochrome c <=> Nitrite + Ferrocytochrome c + H+ (R00783, EC 1.7.2.1). Catalysed by nitrite reductase (NO-forming): nirK (CW733_03040). Alternatively: Nitric oxide + H2O + Oxidized azurin <=> Nitrite + Reduced azurin + H+ (R00785, EC 1.7.2.1). Catalysed by nitrite reductase (NO-forming): nirK.
Step 3: Nitric oxide <=> Nitrous oxide. 2 Nitric oxide + 2 Ferrocytochrome c + 2 H+ <=> Nitrous oxide + 2 Ferricytochrome c + H2O (R00294, EC 1.7.2.5). Catalysed by nitric oxide reductase subunit C: CW733_03055; nitric oxide reductase subunit B: CW733_03060.
Step 4: Nitrous oxide <=> Nitrogen. Nitrogen + 2 Ferricytochrome c + H2O <=> Nitrous oxide + 2 Ferrocytochrome c + 2 H+ (R02804, EC 1.7.2.4). Catalysed by nitrous-oxide reductase: CW733_11055.

UDP-MurNAc biosynthesis, Fru-6P => UDP-MurNAc (module M00995, partly present)
Step 1: D-Fructose 6-phosphate <=> D-Glucosamine 6-phosphate. L-Glutamine + D-Fructose 6-phosphate <=> L-Glutamate + D-Glucosamine 6-phosphate (R00768, EC 2.6.1.16). Catalysed by glutamine---fructose-6-phosphate transaminase (isomerizing): glmS (CW733_13625).
Step 2: D-Glucosamine 6-phosphate <=> alpha-D-Glucosamine 1-phosphate. Reaction R02060. No gene is listed for this step.
Step 3: alpha-D-Glucosamine 1-phosphate <=> N-Acetyl-alpha-D-glucosamine 1-phosphate. Reaction R05332. No gene is listed for this step.
Step 4: N-Acetyl-alpha-D-glucosamine 1-phosphate <=> UDP-N-acetyl-alpha-D-glucosamine. Reaction R00416. No gene is listed for this step.
Step 5: UDP-N-acetyl-alpha-D-glucosamine <=> UDP-N-acetyl-3-(1-carboxyvinyl)-D-glucosamine. Phosphoenolpyruvate + UDP-N-acetyl-alpha-D-glucosamine <=> UDP-N-acetyl-3-(1-carboxyvinyl)-D-glucosamine + Orthophosphate (R00660, EC 2.5.1.7). Catalysed by UDP-N-acetylglucosamine 1-carboxyvinyltransferase: murA (CW733_02590).
Step 6: UDP-N-acetyl-3-(1-carboxyvinyl)-D-glucosamine <=> UDP-N-acetylmuramate. UDP-N-acetylmuramate + NAD+ <=> UDP-N-acetyl-3-(1-carboxyvinyl)-D-glucosamine + NADH + H+ (R03191, EC 1.3.1.98). Catalysed by UDP-N-acetylmuramate dehydrogenase: CW733_09700. Alternatively: UDP-N-acetylmuramate + NADP+ <=> UDP-N-acetyl-3-(1-carboxyvinyl)-D-glucosamine + NADPH + H+ (R03192, EC 1.3.1.98). Catalysed by UDP-N-acetylmuramate dehydrogenase: CW733_09700.

Phenylalanine biosynthesis, chorismate => phenylpyruvate => phenylalanine (module M00024, partly present)
Step 1: Chorismate <=> Prephenate (R01715, EC 5.4.99.5). Catalysed by chorismate mutase: CW733_15910.
Step 2: Prephenate <=> Phenylpyruvate. Prephenate <=> Phenylpyruvate + H2O + CO2 (R01373, EC 4.2.1.51). Catalysed by prephenate dehydratase: CW733_15895.
Step 3: Phenylpyruvate <=> L-Phenylalanine. L-Phenylalanine + 2-Oxoglutarate <=> Phenylpyruvate + L-Glutamate (R00694, EC 2.6.1.1, 2.6.1.9). Catalysed by aspartate aminotransferase: CW733_09705, CW733_09740; histidinol-phosphate aminotransferase: hisC.

Methionine degradation (module M00035, partly present)
Step 1: L-Methionine <=> S-Adenosyl-L-methionine. Orthophosphate + Diphosphate + S-Adenosyl-L-methionine <=> ATP + L-Methionine + H2O (R00177, EC 2.5.1.6). Catalysed by S-adenosylmethionine synthetase: CW733_15715.
Step 2: S-Adenosyl-L-methionine <=> S-Adenosyl-L-homocysteine. Reaction R04858. No gene is listed for this step.
Step 3: S-Adenosyl-L-homocysteine <=> L-Homocysteine. S-Adenosyl-L-homocysteine + H2O <=> Adenosine + L-Homocysteine (R00192, EC 3.13.2.1). Catalysed by adenosylhomocysteinase: CW733_13950.
Step 4: L-Serine + L-Homocysteine <=> L-Cystathionine. Reaction R01290 (CW733_01130, CW733_03780), as in step 1 of module M00338.

C1-unit interconversion, prokaryotes (module M00140, partly present)
Step 1: Tetrahydrofolate <=> 5,10-Methylenetetrahydrofolate. Reaction R00945 (glyA), as in step 1 of module M00346.
Step 2: 5,10-Methylenetetrahydrofolate <=> 5,10-Methenyltetrahydrofolate. 5,10-Methylenetetrahydrofolate + NADP+ <=> 5,10-Methenyltetrahydrofolate + NADPH (R01220, EC 1.5.1.5). Catalysed by methylenetetrahydrofolate dehydrogenase (NADP+) / methenyltetrahydrofolate cyclohydrolase: CW733_09195.
Step 3: 5,10-Methenyltetrahydrofolate <=> 10-Formyltetrahydrofolate. 5,10-Methenyltetrahydrofolate + H2O <=> 10-Formyltetrahydrofolate + H+ (R01655, EC 3.5.4.9). Catalysed by methylenetetrahydrofolate dehydrogenase (NADP+) / methenyltetrahydrofolate cyclohydrolase: CW733_09195.
Step 4: 10-Formyltetrahydrofolate <=> Tetrahydrofolate. Reaction R00943. No gene is listed for this step.

Propanoyl-CoA metabolism, propanoyl-CoA => succinyl-CoA (module M00741, partly present)
Step 1: Propanoyl-CoA <=> (S)-Methylmalonyl-CoA. ATP + Propanoyl-CoA + HCO3- <=> ADP + Orthophosphate + (S)-Methylmalonyl-CoA (R01859, EC 6.4.1.3). Catalysed by propionyl-CoA carboxylase beta subunit: CW733_05995.
Step 2: (S)-Methylmalonyl-CoA <=> (R)-Methylmalonyl-CoA. (R)-Methylmalonyl-CoA <=> (S)-Methylmalonyl-CoA (R02765, EC 5.1.99.1). Catalysed by methylmalonyl-CoA/ethylmalonyl-CoA epimerase: mce (CW733_13115).
Step 3: (R)-Methylmalonyl-CoA <=> Succinyl-CoA (R00833, EC 5.4.99.2). Catalysed by methylmalonyl-CoA mutase: CW733_01655, CW733_01665.

Isoleucine biosynthesis, pyruvate => 2-oxobutanoate (module M00535, partly present)
Step 1: Pyruvate <=> (R)-2-Methylmalate. Reaction R07399. No gene is listed for this step.
Step 2: (R)-2-Methylmalate <=> 2-Methylmaleate. (R)-2-Methylmalate <=> 2-Methylmaleate + H2O (R03896, EC 4.2.1.35). Catalysed by 3-isopropylmalate/(R)-2-methylmalate dehydratase large subunit: leuC; 3-isopropylmalate/(R)-2-methylmalate dehydratase small subunit: leuD.
Step 3: 2-Methylmaleate <=> D-erythro-3-Methylmalate. 2-Methylmaleate + H2O <=> D-erythro-3-Methylmalate (R03898, EC 4.2.1.35). Catalysed by 3-isopropylmalate/(R)-2-methylmalate dehydratase large subunit: leuC; 3-isopropylmalate/(R)-2-methylmalate dehydratase small subunit: leuD.
Step 4: D-erythro-3-Methylmalate <=> 2-Oxobutanoate. 2-Oxobutanoate + CO2 + NADH + H+ <=> D-erythro-3-Methylmalate + NAD+ (R00994, EC 1.1.1.85). Catalysed by 3-isopropylmalate dehydrogenase: leuB.

Hydroxyproline degradation, trans-4-hydroxy-L-proline => 2-oxoglutarate (module M00948, partly present)
Step 1: Hydroxyproline <=> cis-4-Hydroxy-D-proline (R03296, EC 5.1.1.8). Catalysed by 4-hydroxyproline epimerase: CW733_10530.
Step 2: cis-4-Hydroxy-D-proline <=> 1-Pyrroline-4-hydroxy-2-carboxylate. Reaction R11428. No gene is listed for this step.
Step 3: 1-Pyrroline-4-hydroxy-2-carboxylate <=> 2,5-Dioxopentanoate. 1-Pyrroline-4-hydroxy-2-carboxylate + H2O <=> 2,5-Dioxopentanoate + Ammonia (R02280, EC 3.5.4.22). Catalysed by 1-pyrroline-4-hydroxy-2-carboxylate deaminase: CW733_10545.
Step 4: 2,5-Dioxopentanoate <=> 2-Oxoglutarate. 2,5-Dioxopentanoate + NADP+ + H2O <=> 2-Oxoglutarate + NADPH + H+ (R00264, EC 1.2.1.26, 1.2.1.3). Catalysed by aldehyde dehydrogenase (NAD+): CW733_03480; 2,5-dioxopentanoate dehydrogenase: CW733_10535.

CMP-Neu5Ac biosynthesis, bacteria, UDP-GlcNAc => CMP-Neu5Ac (module M00922, partly present)
Step 1: UDP-N-acetyl-alpha-D-glucosamine <=> N-Acetyl-D-mannosamine. UDP-N-acetyl-alpha-D-glucosamine + H2O <=> N-Acetyl-D-mannosamine + UDP (R00414, EC 3.2.1.183). Catalysed by UDP-N-acetylglucosamine 2-epimerase (hydrolysing): neuC (CW733_07990).
Step 2: N-Acetyl-D-mannosamine <=> N-Acetylneuraminate. N-Acetylneuraminate + Orthophosphate <=> N-Acetyl-D-mannosamine + Phosphoenolpyruvate + H2O (R01804, EC 2.5.1.56). Catalysed by N-acetylneuraminate synthase: CW733_08000.
Step 3: N-Acetylneuraminate <=> CMP-N-acetylneuraminate. Reaction R01117. No gene is listed for this step.

Lutein biosynthesis, plants, lycopene => lutein (module M01040, partly present)
Step 1: Lycopene <=> delta-Carotene. Reaction R06963. No gene is listed for this step.
Step 2: delta-Carotene <=> alpha-Carotene (R06962, EC 5.5.1.19). Catalysed by lycopene beta-cyclase: CW733_07630.
Step 3: alpha-Carotene <=> Zeinoxanthin. alpha-Carotene + 2 Reduced ferredoxin + H+ + Oxygen <=> Zeinoxanthin + 2 Oxidized ferredoxin + H2O (R07530, EC 1.14.15.24). Catalysed by beta-carotene 3-hydroxylase: CW733_07625.
Step 4: Zeinoxanthin <=> Lutein. Reaction R07531. No gene is listed for this step.

Further reactions
  (S)-3-Hydroxyhexadecanoyl-CoA <=> 3-Oxopalmitoyl-CoA. (S)-3-Hydroxyhexadecanoyl-CoA + NAD+ <=> 3-Oxopalmitoyl-CoA + NADH + H+ (R04737, EC 1.1.1.35). Catalysed by 3-hydroxyacyl-CoA dehydrogenase: CW733_02025.
  3-Oxopalmitoyl-CoA <=> Tetradecanoyl-CoA + Acetyl-CoA. Tetradecanoyl-CoA + Acetyl-CoA <=> CoA + 3-Oxopalmitoyl-CoA (R03991, EC 2.3.1.16). Catalysed by acetyl-CoA acyltransferase: CW733_02020.
  (S)-3-Hydroxytetradecanoyl-CoA <=> 3-Oxotetradecanoyl-CoA. (S)-3-Hydroxytetradecanoyl-CoA + NAD+ <=> 3-Oxotetradecanoyl-CoA + NADH (R04739, EC 1.1.1.35). Catalysed by 3-hydroxyacyl-CoA dehydrogenase: CW733_02025.
  3-Oxotetradecanoyl-CoA <=> Lauroyl-CoA + Acetyl-CoA. Lauroyl-CoA + Acetyl-CoA <=> CoA + 3-Oxotetradecanoyl-CoA (R03858, EC 2.3.1.16). Catalysed by acetyl-CoA acyltransferase: CW733_02020.
  (S)-3-Hydroxydodecanoyl-CoA <=> 3-Oxododecanoyl-CoA. (S)-3-Hydroxydodecanoyl-CoA + NAD+ <=> 3-Oxododecanoyl-CoA + NADH + H+ (R04741, EC 1.1.1.35). Catalysed by 3-hydroxyacyl-CoA dehydrogenase: CW733_02025.
  3-Oxododecanoyl-CoA <=> Decanoyl-CoA + Acetyl-CoA. Decanoyl-CoA + Acetyl-CoA <=> CoA + 3-Oxododecanoyl-CoA (R04742, EC 2.3.1.16). Catalysed by acetyl-CoA acyltransferase: CW733_02020.
  (S)-Hydroxydecanoyl-CoA <=> 3-Oxodecanoyl-CoA. (S)-Hydroxydecanoyl-CoA + NAD+ <=> 3-Oxodecanoyl-CoA + NADH + H+ (R04743, EC 1.1.1.35). Catalysed by 3-hydroxyacyl-CoA dehydrogenase: CW733_02025.
  3-Oxodecanoyl-CoA <=> Octanoyl-CoA + Acetyl-CoA. Octanoyl-CoA + Acetyl-CoA <=> CoA + 3-Oxodecanoyl-CoA (R03778, EC 2.3.1.16). Catalysed by acetyl-CoA acyltransferase: CW733_02020.
  (S)-3-Hydroxyoctanoyl-CoA <=> 3-Oxooctanoyl-CoA. (S)-3-Hydroxyoctanoyl-CoA + NAD+ <=> 3-Oxooctanoyl-CoA + NADH + H+ (R04745, EC 1.1.1.35). Catalysed by 3-hydroxyacyl-CoA dehydrogenase: CW733_02025.
  3-Oxooctanoyl-CoA <=> Hexanoyl-CoA + Acetyl-CoA. Hexanoyl-CoA + Acetyl-CoA <=> CoA + 3-Oxooctanoyl-CoA (R04747, EC 2.3.1.16). Catalysed by acetyl-CoA acyltransferase: CW733_02020.
  (S)-Hydroxyhexanoyl-CoA <=> 3-Oxohexanoyl-CoA. (S)-Hydroxyhexanoyl-CoA + NAD+ <=> 3-Oxohexanoyl-CoA + NADH + H+ (R04748, EC 1.1.1.35). Catalysed by 3-hydroxyacyl-CoA dehydrogenase: CW733_02025.
  3-Oxohexanoyl-CoA <=> Butanoyl-CoA + Acetyl-CoA. Acetyl-CoA + Butanoyl-CoA <=> CoA + 3-Oxohexanoyl-CoA (R01177, EC 2.3.1.16, 2.3.1.9). Catalysed by acetyl-CoA C-acetyltransferase: CW733_05235; acetyl-CoA acyltransferase: CW733_02020.
  Crotonoyl-CoA <=> (S)-3-Hydroxybutanoyl-CoA. (S)-3-Hydroxybutanoyl-CoA <=> Crotonoyl-CoA + H2O (R03026, EC 4.2.1.150). Catalysed by short-chain-enoyl-CoA hydratase: CW733_12040.
  (S)-3-Hydroxybutanoyl-CoA <=> Acetoacetyl-CoA. (S)-3-Hydroxybutanoyl-CoA + NAD+ <=> Acetoacetyl-CoA + NADH + H+ (R01975, EC 1.1.1.35). Catalysed by 3-hydroxyacyl-CoA dehydrogenase: CW733_02025.
  2-Hydroxymuconate semialdehyde <=> 2-Hydroxymuconate. 2-Hydroxymuconate semialdehyde + NAD+ + H2O <=> 2-Hydroxymuconate + NADH + H+ (R02762, EC 1.2.1.85). Catalysed by aminomuconate-semialdehyde/2-hydroxymuconate-6-semialdehyde dehydrogenase: CW733_09595.
  2-Hydroxy-5-methyl-cis,cis-muconic semialdehyde <=> 2-Hydroxy-5-methyl-cis,cis-muconate. 2-Hydroxy-5-methyl-cis,cis-muconic semialdehyde + NAD+ + H2O <=> 2-Hydroxy-5-methyl-cis,cis-muconate + NADH + H+ (R05353, EC 1.2.1.85). Catalysed by aminomuconate-semialdehyde/2-hydroxymuconate-6-semialdehyde dehydrogenase: CW733_09595.
  3-Oxo-OPC8-CoA <=> OPC6-CoA. OPC6-CoA + Acetyl-CoA <=> CoA + 3-Oxo-OPC8-CoA (R07891, EC 2.3.1.16). Catalysed by acetyl-CoA acyltransferase: CW733_02020.
  3-Oxo-OPC6-CoA <=> OPC4-CoA. OPC4-CoA + Acetyl-CoA <=> CoA + 3-Oxo-OPC6-CoA (R07895, EC 2.3.1.16). Catalysed by acetyl-CoA acyltransferase: CW733_02020.
  3-Oxo-OPC4-CoA <=> (+)-7-Isojasmonic acid CoA. (+)-7-Isojasmonic acid CoA + Acetyl-CoA <=> CoA + 3-Oxo-OPC4-CoA (R07899, EC 2.3.1.16). Catalysed by acetyl-CoA acyltransferase: CW733_02020.
  (2S)-Ethylmalonyl-CoA <=> (2R)-Ethylmalonyl-CoA (R09979, EC 5.1.99.1). Catalysed by methylmalonyl-CoA/ethylmalonyl-CoA epimerase: mce.
  2-Oxoglutarate <=> L-Glutamate. L-Glutamate + NADP+ + H2O <=> 2-Oxoglutarate + Ammonia + NADPH + H+ (R00248, EC 1.4.1.13, 1.4.1.4). Catalysed by glutamate dehydrogenase (NADP+): CW733_13470; glutamate synthase (NADPH) large chain: CW733_10155; glutamate synthase (NADPH) small chain: gltD (CW733_10160).
  D-Erythrose 4-phosphate + Glycerone phosphate <=> Sedoheptulose 1,7-bisphosphate. Sedoheptulose 1,7-bisphosphate <=> Glycerone phosphate + D-Erythrose 4-phosphate (R01829, EC 4.1.2.13). Catalysed by fructose-bisphosphate aldolase, class II: CW733_09785.
  Glutaryl-CoA <=> Crotonoyl-CoA. Glutaryl-CoA + Electron-transferring flavoprotein <=> Crotonoyl-CoA + Reduced electron-transferring flavoprotein + CO2 (R02488, EC 1.3.8.6). Catalysed by glutaryl-CoA dehydrogenase: CW733_10860.
  L-2-Aminoadipate 6-semialdehyde <=> L-2-Aminoadipate (R13037). Catalysed by L-aminoadipate-semialdehyde dehydrogenase: CW733_12300.
  alpha-D-Glucose 6-phosphate <=> beta-D-Glucose 6-phosphate (R02739, EC 5.3.1.9). Catalysed by glucose-6-phosphate isomerase: CW733_13695.
  2-Phosphoglycolate <=> Glycolate. 2-Phosphoglycolate + H2O <=> Glycolate + Orthophosphate (R01334, EC 3.1.3.18). Catalysed by phosphoglycolate phosphatase: CW733_08175.
  Glyoxylate + L-Glutamate <=> 2-Oxoglutarate + Glycine. Glycine + 2-Oxoglutarate <=> Glyoxylate + L-Glutamate (R00372, EC 2.6.1.44). Catalysed by alanine-glyoxylate transaminase / serine-glyoxylate transaminase / serine-pyruvate transaminase: CW733_14215.
  Glyoxylate <=> Glycine. L-Alanine + Glyoxylate <=> Pyruvate + Glycine (R00369, EC 2.6.1.44). Catalysed by alanine-glyoxylate transaminase / serine-glyoxylate transaminase / serine-pyruvate transaminase: CW733_14215.
  Uridine <=> alpha-D-Ribose 1-phosphate. Uridine + Orthophosphate <=> Uracil + alpha-D-Ribose 1-phosphate (R01876, EC 2.4.2.3). Catalysed by uridine phosphorylase: CW733_04890.
  4-Amino-5-hydroxymethyl-2-methylpyrimidine diphosphate + 2-(2-Carboxy-4-methylthiazol-5-yl)ethyl phosphate <=> Thiamin monophosphate. 4-Amino-5-hydroxymethyl-2-methylpyrimidine diphosphate + 2-(2-Carboxy-4-methylthiazol-5-yl)ethyl phosphate <=> Thiamin monophosphate + Diphosphate + CO2 (R10712, EC 2.5.1.3). Catalysed by thiamine-phosphate pyrophosphorylase: CW733_04440, CW733_04445.
  Thiamin monophosphate <=> Thiamin diphosphate. ATP + Thiamin monophosphate <=> ADP + Thiamin diphosphate (R00617, EC 2.7.4.16). Catalysed by thiamine-monophosphate kinase: thiL (CW733_11830).
  2-Methoxy-6-all-trans-polyprenyl-1,4-benzoquinol <=> 5-Methoxy-2-methyl-3-(all-trans-polyprenyl)benzene-1,4-diol. S-Adenosyl-L-methionine + 2-Methoxy-6-all-trans-polyprenyl-1,4-benzoquinol <=> S-Adenosyl-L-homocysteine + 5-Methoxy-2-methyl-3-(all-trans-polyprenyl)benzene-1,4-diol (R09737, EC 2.1.1.201). Catalysed by demethylmenaquinone methyltransferase / 2-methoxy-6-polyprenyl-1,4-benzoquinol methylase: CW733_09765.
  UDP-glucose <=> UDP-glucuronate. UDP-glucose + H2O + 2 NAD+ <=> UDP-glucuronate + 2 NADH + 2 H+ (R00286, EC 1.1.1.22). Catalysed by UDPglucose 6-dehydrogenase: CW733_12715.
  Cob(II)yrinate a,c diamide <=> Adenosyl cobyrinate a,c diamide. 2 ATP + 2 Cob(II)yrinate a,c diamide + [Reduced NADPH---hemoprotein reductase] <=> 2 Triphosphate + 2 Adenosyl cobyrinate a,c diamide + [Oxidized NADPH---hemoprotein reductase] (R12184, EC 2.5.1.17). Catalysed by cob(I)alamin adenosyltransferase: CW733_08115.
  Coproporphyrin III <=> Fe-coproporphyrin III. Fe-coproporphyrin III + 2 H+ <=> Coproporphyrin III + Fe2+ (R11329, EC 4.99.1.9). Catalysed by protoporphyrin/coproporphyrin ferrochelatase: CW733_12060.
  L-Leucine <=> 4-Methyl-2-oxopentanoate. L-Leucine + 2-Oxoglutarate <=> 4-Methyl-2-oxopentanoate + L-Glutamate (R01090, EC 2.6.1.42). Catalysed by branched-chain amino acid aminotransferase: CW733_00375, CW733_02550, CW733_04740, CW733_15415.
  4-Methyl-2-oxopentanoate + Thiamin diphosphate <=> 3-Methyl-1-hydroxybutyl-ThPP + CO2 (R07601, EC 1.2.4.4). Catalysed by 2-oxoisovalerate dehydrogenase E1 component: CW733_04870, CW733_15420.
  3-Methyl-1-hydroxybutyl-ThPP + Enzyme N6-(lipoyl)lysine <=> [Dihydrolipoyllysine-residue (2-methylpropanoyl)transferase] S-(3-methylbutanoyl)dihydrolipoyllysine + Thiamin diphosphate (R07602, EC 1.2.4.4). Catalysed by 2-oxoisovalerate dehydrogenase E1 component: CW733_04870, CW733_15420.
  3-Methylcrotonyl-CoA <=> 3-Methylglutaconyl-CoA. ATP + 3-Methylcrotonyl-CoA + HCO3- <=> ADP + Orthophosphate + 3-Methylglutaconyl-CoA (R04138, EC 6.4.1.4). Catalysed by 3-methylcrotonyl-CoA carboxylase beta subunit: CW733_03620.
  (S)-3-Hydroxy-3-methylglutaryl-CoA <=> Acetoacetate. (S)-3-Hydroxy-3-methylglutaryl-CoA <=> Acetyl-CoA + Acetoacetate (R01360, EC 4.1.3.4). Catalysed by hydroxymethylglutaryl-CoA lyase: CW733_07715.
  D-Glyceraldehyde 3-phosphate + Pyruvate <=> 1-Deoxy-D-xylulose 5-phosphate. Pyruvate + D-Glyceraldehyde 3-phosphate <=> 1-Deoxy-D-xylulose 5-phosphate + CO2 (R05636, EC 2.2.1.7). Catalysed by 1-deoxy-D-xylulose-5-phosphate synthase: CW733_11180.
  Oxaloacetate <=> L-Aspartate. L-Aspartate + 2-Oxoglutarate <=> Oxaloacetate + L-Glutamate (R00355, EC 2.6.1.1). Catalysed by aspartate aminotransferase: CW733_09705, CW733_09740.
  Anthraniloyl-CoA <=> 2-Methylquinolin-4-ol. Anthraniloyl-CoA + 2 Malonyl-CoA <=> 2-Methylquinolin-4-ol + 3 CO2 + 3 CoA (R12049, EC 2.3.1.-). Catalysed by acyl carrier protein: CW733_12435, CW733_13215.
  Indoleglycerol phosphate <=> Indole. Indoleglycerol phosphate <=> Indole + D-Glyceraldehyde 3-phosphate (R02340, EC 4.2.1.20). Catalysed by tryptophan synthase alpha chain: CW733_00550; tryptophan synthase beta chain: trpB.
  Acetate <=> Acetyl-CoA. ATP + Acetate + CoA <=> AMP + Diphosphate + Acetyl-CoA (R00235, EC 6.2.1.1). Catalysed by acetyl-CoA synthetase: acs (CW733_06155).
  5,10-Methylenetetrahydrofolate <=> 5-Methyltetrahydrofolate. 5-Methyltetrahydrofolate + NAD+ <=> 5,10-Methylenetetrahydrofolate + NADH + H+ (R07168, EC 1.5.1.54). Catalysed by methylenetetrahydrofolate reductase (NADH): metF (CW733_15760).
  2-Oxo-3-hydroxy-4-phosphobutanoate <=> O-Phospho-4-hydroxy-L-threonine. O-Phospho-4-hydroxy-L-threonine + 2-Oxoglutarate <=> 2-Oxo-3-hydroxy-4-phosphobutanoate + L-Glutamate (R05085, EC 2.6.1.52). Catalysed by phosphoserine aminotransferase: CW733_03905.
  3-Amino-2-oxopropyl phosphate <=> Pyridoxine phosphate. 3-Amino-2-oxopropyl phosphate + 1-Deoxy-D-xylulose 5-phosphate <=> Pyridoxine phosphate + Orthophosphate + 2 H2O (R05838, EC 2.6.99.2). Catalysed by pyridoxine 5-phosphate synthase: CW733_14815.
  Pyridoxine phosphate <=> Pyridoxal phosphate. Pyridoxine phosphate + Oxygen <=> Hydrogen peroxide + Pyridoxal phosphate (R00278, EC 1.4.3.5). Catalysed by pyridoxamine 5'-phosphate oxidase: pdxH (CW733_05580).
  Thiamin monophosphate <=> Thiamine. Thiamin monophosphate + H2O <=> Thiamine + Orthophosphate (R02135, EC 3.1.3.100). Catalysed by ribosome biogenesis GTPase / thiamine phosphate phosphatase: rsgA (CW733_15920).
  2-trans,6-trans-Farnesal <=> Farnesoic acid. 2-trans,6-trans-Farnesal + NAD+ + H2O <=> Farnesoic acid + NADH + H+ (R08146, EC 1.2.1.3). Catalysed by aldehyde dehydrogenase (NAD+): CW733_03480.
  L-Threonine <=> 2-Oxobutanoate. L-Threonine <=> 2-Oxobutanoate + Ammonia (R00996, EC 4.3.1.19). Catalysed by threonine dehydratase: CW733_04765, CW733_10215.
  7,8-Dihydroneopterin 3'-triphosphate <=> 6-Pyruvoyltetrahydropterin. 7,8-Dihydroneopterin 3'-triphosphate <=> 6-Pyruvoyltetrahydropterin + Triphosphate (R04286, EC 4.2.3.12). Catalysed by 6-pyruvoyltetrahydropterin/6-carboxytetrahydropterin synthase: CW733_01295, CW733_13330.
  L-Serine <=> O-Acetyl-L-serine. L-Serine + Acetyl-CoA <=> O-Acetyl-L-serine + CoA (R00586, EC 2.3.1.30). Catalysed by serine O-acetyltransferase: CW733_07970, CW733_15815.
  N-Acetyl-D-mannosamine 6-phosphate <=> N-Acetylneuraminate 9-phosphate. N-Acetylneuraminate 9-phosphate + Orthophosphate <=> N-Acetyl-D-mannosamine 6-phosphate + Phosphoenolpyruvate + H2O (R04435, EC 2.5.1.56). Catalysed by N-acetylneuraminate synthase: CW733_08000.
  Ammonia <=> L-Glutamine. ATP + L-Glutamate + Ammonia <=> ADP + Orthophosphate + L-Glutamine (R00253, EC 6.3.1.2). Catalysed by glutamine synthetase: CW733_08860, CW733_08865.
  (2R)-3-Sulfolactate <=> 3-Sulfopyruvate. (2R)-3-Sulfolactate + NAD+ <=> 3-Sulfopyruvate + NADH + H+ (R07136, EC 1.1.1.37). Catalysed by malate dehydrogenase: mdh.
  N-Acetylornithine <=> L-Ornithine. N-Acetylornithine + H2O <=> Acetate + L-Ornithine (R00669, EC 3.5.1.16). Catalysed by acetylornithine deacetylase: CW733_10175.
  5-Carboxymethyl-2-hydroxymuconate <=> 5-Carboxy-2-oxohept-3-enedioate (R04379, EC 5.3.3.10). Catalysed by 5-carboxymethyl-2-hydroxymuconate isomerase: CW733_12105.
  L-Serine <=> Pyruvate. L-Serine <=> Pyruvate + Ammonia (R00220, EC 4.3.1.17, 4.3.1.19). Catalysed by L-serine dehydratase: CW733_03505; threonine dehydratase: CW733_04765, CW733_10215.
  3-Aminopropanal <=> beta-Alanine. 3-Aminopropanal + NAD+ + H2O <=> beta-Alanine + NADH + H+ (R00904, EC 1.2.1.3). Catalysed by aldehyde dehydrogenase (NAD+): CW733_03480.
  UDP-2-acetamido-2-deoxy-alpha-D-ribo-hex-3-uluronate <=> UDP-2-acetamido-3-amino-2,3-dideoxy-alpha-D-glucuronate. UDP-2-acetamido-2-deoxy-alpha-D-ribo-hex-3-uluronate + L-Glutamate <=> UDP-2-acetamido-3-amino-2,3-dideoxy-alpha-D-glucuronate + 2-Oxoglutarate (R10141, EC 2.6.1.98). Catalysed by UDP-2-acetamido-2-deoxy-ribo-hexuluronate aminotransferase: CW733_14910.
  L-Arginine <=> Agmatine. L-Arginine <=> Agmatine + CO2 (R00566, EC 4.1.1.19). Catalysed by arginine decarboxylase: CW733_10410.
  N4-Acetylaminobutanal <=> 4-Acetamidobutanoate. N4-Acetylaminobutanal + NAD+ + H2O <=> 4-Acetamidobutanoate + NADH + H+ (R05050, EC 1.2.1.3). Catalysed by aldehyde dehydrogenase (NAD+): CW733_03480.
  L-Tyrosine <=> 3,4-Dihydroxy-L-phenylalanine. L-Tyrosine + Oxygen <=> 3,4-Dihydroxy-L-phenylalanine + H2O (R00731, EC 1.14.18.1). Catalysed by tyrosinase: CW733_04575.
  (S)-Malate <=> Pyruvate + CO2. (S)-Malate + NADP+ <=> Pyruvate + CO2 + NADPH + H+ (R00216, EC 1.1.1.40). Catalysed by malate dehydrogenase (oxaloacetate-decarboxylating)(NADP+): CW733_14580.
  UDP-alpha-D-galactose <=> UDP-glucose. UDP-glucose <=> UDP-alpha-D-galactose (R00291, EC 5.1.3.2). Catalysed by UDP-glucose 4-epimerase: CW733_05800, galE (CW733_14915).
  1-Acyl-sn-glycerol 3-phosphate <=> Phosphatidate. Phosphatidate + CoA <=> 1-Acyl-sn-glycerol 3-phosphate + Acyl-CoA (R02241, EC 2.3.1.51). Catalysed by 1-acyl-sn-glycerol-3-phosphate acyltransferase: CW733_12000, CW733_12015.
  1,2-Diacyl-sn-glycerol <=> Triacylglycerol. Triacylglycerol + CoA <=> 1,2-Diacyl-sn-glycerol + Acyl-CoA (R02251, EC 2.3.1.20). Catalysed by wax synthase / diacylglycerol O-acyltransferase: CW733_03155.
  4-Amino-5-hydroxymethyl-2-methylpyrimidine diphosphate + 4-Methyl-5-(2-phosphooxyethyl)thiazole <=> Thiamin monophosphate. 4-Amino-5-hydroxymethyl-2-methylpyrimidine diphosphate + 4-Methyl-5-(2-phosphooxyethyl)thiazole <=> Diphosphate + Thiamin monophosphate (R03223, EC 2.5.1.3). Catalysed by thiamine-phosphate pyrophosphorylase: CW733_04440, CW733_04445.
  Canthaxanthin <=> Phoenicoxanthin. Canthaxanthin + 2 Reduced ferredoxin + H+ + Oxygen <=> Phoenicoxanthin + 2 Oxidized ferredoxin + H2O (R07568, EC 1.14.15.24). Catalysed by beta-carotene 3-hydroxylase: CW733_07625.
  Phoenicoxanthin <=> Astaxanthin. Phoenicoxanthin + 2 Reduced ferredoxin + H+ + Oxygen <=> Astaxanthin + 2 Oxidized ferredoxin + H2O (R07572, EC 1.14.15.24). Catalysed by beta-carotene 3-hydroxylase: CW733_07625.
  1,6-Anhydro-N-acetyl-beta-muramate <=> N-Acetylmuramic acid 6-phosphate. ATP + 1,6-Anhydro-N-acetyl-beta-muramate + H2O <=> ADP + N-Acetylmuramic acid 6-phosphate (R12755, EC 2.7.1.170). Catalysed by anhydro-N-acetylmuramic acid kinase: CW733_00030.
